Terpenoid backbone biosynthesis in Porphyromonas asaccharolytica (strain ATCC 25260 / DSM 20707 / VPI 4198)
Subsystem of Path2Models BMID000000142008, a genome-scale metabolic model of Porphyromonas asaccharolytica (strain ATCC 25260 / DSM 20707 / VPI 4198). It holds 17 reactions and 19 genes.
The model assigns no subsystems; reactions are grouped by the KEGG pathway of their KEGG reaction, so a group may be only a fragment of its pathway. Arrows are two-way because the pipeline did not curate directions.

1. 1-Deoxy-D-xylulose-5-phosphate pyruvate-lyase (carboxylating) (MNXR1819_i), EC 2.2.1.7
   H(+) + pyruvate + D-glyceraldehyde 3-phosphate ⇌ CO(2) + 1-deoxy-D-xylulose 5-phosphate(2-)  (intracellular)
   Genes: dxs or MetaCyc_GJ3V_701_MONOMER
   KEGG R05636

2. 1-Deoxy-D-xylulose-5-phosphate isomeroreductase (MNXR1818_i), EC 1.1.1.267
   H(+) + NADPH + 1-deoxy-D-xylulose 5-phosphate(2-) ⇌ 2-C-methyl-D-erythritol 4-phosphate(2-) + NADP(+)  (intracellular)
   Genes: dxr or MetaCyc_GJ3V_1535_MONOMER
   KEGG R05688

3. CTP: 2-C-Methyl-D-erythritol 4-phosphate cytidylyltransferase (MNXR3483_i), EC 2.7.7.60
   H(+) + diphosphate(3-) + 4-CDP-2-C-methyl-D-erythritol(2-) ⇌ H(+) + 2-C-methyl-D-erythritol 4-phosphate(2-) + CTP(3-)  (intracellular)
   Genes: PORAS_RS06725 or MetaCyc_GJ3V_1393_MONOMER
   KEGG R05633

4. dimethyallyl diphosphate:NADP+ oxidoreductase (MNXR57608_i), EC 1.17.1.2
   Dimethylallyl diphosphate + H2O + NADP(+) ⇌ H(+) + NADPH + 1-hydroxy-2-methyl-2-(E)-butenyl 4-diphosphate  (intracellular)
   Genes: PORAS_RS05405 or MetaCyc_GJ3V_1121_MONOMER
   KEGG R07219

5. (E)-4-hydroxy-3-methylbut-2-en-1-yl-diphosphate:oxidized ferredoxin oxidoreductase (hydrating) (MNXR57061_i), EC 1.17.7.1
   H(+) + 2-C-methyl-D-erythritol 2,4-cyclic diphosphate(2-) + 2 reduced ferredoxin ⇌ 2 oxidized ferredoxin + H2O + 1-hydroxy-2-methyl-2-(E)-butenyl 4-diphosphate  (intracellular)
   Genes: PORAS_RS07035 or MetaCyc_GJ3V_1460_MONOMER
   KEGG R08689

6. R08210 (MNXR55241_i), EC 1.17.1.2
   Dimethylallyl diphosphate + H2O + NAD(+) ⇌ H(+) + NADH(2-) + 1-hydroxy-2-methyl-2-(E)-butenyl 4-diphosphate  (intracellular)
   Genes: PORAS_RS05405
   KEGG R08210

7. isopentenyl-diphosphate:NAD(P)+ oxidoreductase (MNXR57060_i), EC 1.17.1.2
   H2O + NADP(+) + Isopentenyl diphosphate ⇌ H(+) + NADPH + 1-hydroxy-2-methyl-2-(E)-butenyl 4-diphosphate  (intracellular)
   Genes: PORAS_RS05405 or MetaCyc_GJ3V_1121_MONOMER
   KEGG R05884

8. isopentenyl-diphosphate:NAD+ oxidoreductase (MNXR55660_i), EC 1.17.1.2
   H2O + NAD(+) + Isopentenyl diphosphate ⇌ H(+) + NADH(2-) + 1-hydroxy-2-methyl-2-(E)-butenyl 4-diphosphate  (intracellular)
   Genes: PORAS_RS05405
   KEGG R08209

9. ATP:4-(Cytidine 5'-diphospho)-2-C-methyl-D-erythritol 2-phosphotransferase (MNXR1102_i), EC 2.7.1.148
   H(+) + 4-CDP-2-C-methyl-D-erythritol 2-phosphate + ADP ⇌ 4-CDP-2-C-methyl-D-erythritol(2-) + ATP  (intracellular)
   Genes: ispE or MetaCyc_GJ3V_319_MONOMER
   KEGG R05634

10. 2-Phospho-4-(cytidine 5'-diphospho)-2-C-methyl-D-erythritol CMP-lyase (cyclizing) (MNXR3474_i), EC 4.6.1.12
   4-CDP-2-C-methyl-D-erythritol 2-phosphate ⇌ 2-C-methyl-D-erythritol 2,4-cyclic diphosphate(2-) + CMP  (intracellular)
   Genes: ispF or MetaCyc_GJ3V_1117_MONOMER
   KEGG R05637

11. Isopentenyl-diphosphate delta3-delta2-isomerase (MNXR55657_i), EC 5.3.3.2
   Dimethylallyl diphosphate ⇌ Isopentenyl diphosphate  (intracellular)
   KEGG R01123

12. GPPSYN-RXN (MNXR55238_i), EC 2.5.1.1, 2.5.1.10, 2.5.1.29
   Dimethylallyl diphosphate + Isopentenyl diphosphate ⇌ Geranyl diphosphate + diphosphate(3-)  (intracellular)
   Genes: PORAS_RS07790
   KEGG R01658

13. Geranyl-diphosphate:isopentenyl-diphosphate geranyltrans-transferase (MNXR55607_i), EC 2.5.1.1, 2.5.1.10, 2.5.1.29
   Geranyl diphosphate + Isopentenyl diphosphate ⇌ diphosphate(3-) + Farnesyl diphosphate  (intracellular)
   Genes: PORAS_RS07790
   KEGG R02003

14. (2E,6E)-farnesyl-diphosphate:isopentenyl-diphosphate cistransferase (adding 8 isopentenyl units) (MNXR55990_i), EC 2.5.1.31
   Farnesyl diphosphate + 8 Isopentenyl diphosphate ⇌ 8 diphosphate(3-) + Undecaprenyl diphosphate  (intracellular)
   Genes: PORAS_RS05815 or MetaCyc_GJ3V_1206_MONOMER
   KEGG R06447

15. trans,trans-Farnesyl-diphosphate:isopentenyl-diphosphate farnesyltranstransferase (MNXR55435_i), EC 2.5.1.29
   Farnesyl diphosphate + Isopentenyl diphosphate ⇌ diphosphate(3-) + Geranylgeranyl diphosphate  (intracellular)
   Genes: PORAS_RS07790
   KEGG R02061

16. (2E,6E)-farnesyl-diphosphate:isopentenyl-diphosphate farnesyltranstransferase (adding 5 isopentenyl units) (MNXR55805_i), EC 2.5.1.90
   Farnesyl diphosphate + 5 Isopentenyl diphosphate ⇌ 5 diphosphate(3-) + all-trans-Octaprenyl diphosphate  (intracellular)
   Genes: PORAS_RS00120
   KEGG R09248

17. (2E,6E)-farnesyl-diphosphate:isopentenyl-diphosphate farnesyltranstransferase (adding 4 isopentenyl units) (MNXR57009_i), EC 2.5.1.30
   Farnesyl diphosphate + 4 Isopentenyl diphosphate ⇌ 4 diphosphate(3-) + all-trans-Heptaprenyl diphosphate  (intracellular)
   Genes: MetaCyc_GJ3V_26_MONOMER
   KEGG R09247

Genes: dxs, MetaCyc_GJ3V_701_MONOMER, dxr, MetaCyc_GJ3V_1535_MONOMER, PORAS_RS06725, MetaCyc_GJ3V_1393_MONOMER, ispE, MetaCyc_GJ3V_319_MONOMER, ispF, MetaCyc_GJ3V_1117_MONOMER, PORAS_RS07035, MetaCyc_GJ3V_1460_MONOMER, PORAS_RS05405, MetaCyc_GJ3V_1121_MONOMER, PORAS_RS07790, PORAS_RS05815, MetaCyc_GJ3V_1206_MONOMER, PORAS_RS00120, MetaCyc_GJ3V_26_MONOMER